# Cardiolipin Biosynthesis CL(15:0/a-15:0/i-15:0/17:0) (SMP0300523)

Organism: Mus musculus
Category: Metabolite Pathway / Metabolic

## Summary
Cardiolipin (CL) is an important component of the inner mitochondrial membrane where it constitutes about 20% of the total lipid composition. It is essential for the optimal function of numerous enzymes that are involved in mitochondrial energy metabolism (Wikipedia). Cardiolipin biosynthesis occurs mainly in the mitochondria, but there also exists an alternative synthesis route for CDP-diacylglycerol that takes place in the endoplasmic reticulum. This second route may supplement this pathway. All membrane-localized enzymes are coloured dark green in the image. First, dihydroxyacetone phosphate (or glycerone phosphate) from glycolysis is used by the cytosolic enzyme glycerol-3-phosphate dehydrogenase [NAD(+)] to synthesize sn-glycerol 3-phosphate. Second, the mitochondrial outer membrane enzyme glycerol-3-phosphate acyltransferase esterifies an acyl-group to the sn-1 position of sn-glycerol 3-phosphate to form 1-acyl-sn-glycerol 3-phosphate (lysophosphatidic acid or LPA). Third, the enzyme 1-acyl-sn-glycerol-3-phosphate acyltransferase converts LPA into phosphatidic acid (PA or 1,2-diacyl-sn-glycerol 3-phosphate) by esterifying an acyl-group to the sn-2 position of the glycerol backbone. PA is then transferred to the inner mitochondrial membrane to continue cardiolipin synthesis. Fourth, magnesium-dependent phosphatidate cytidylyltransferase catalyzes the conversion of PA into CDP-diacylglycerol. Fifth, CDP-diacylglycerol--glycerol-3-phosphate 3-phosphatidyltransferase synthesizes phosphatidylglycerophosphate (PGP). Sixth, phosphatidylglycerophosphatase and protein-tyrosine phosphatase dephosphorylates PGP to form phosphatidylglycerol (PG). Last, cardiolipin synthase catalyzes the synthesis of cardiolipin by transferring a phosphatidyl group from a second CDP-diacylglycerol to PG. It requires a divalent metal cation cofactor.

## Proteins
Glycerol-3-phosphate dehydrogenase [NAD(+)], cytoplasmic (Gpd1, P13707); Glycerol-3-phosphate dehydrogenase [NAD(+)], cytoplasmic (Gpd1, Q5DTS5); 1-Acyl-sn-glycerol-3-phosphate acyltransferase epsilon (Agpat5, Q9D1E8); 1-acyl-sn-glycerol-3-phosphate acyltransferase epsilon (Agpat5, Q8CGN6); Phosphatidate cytidylyltransferase 2 (Cds2, Q99L43); Phosphatidate cytidylyltransferase 2 (Cds2, Q6NSU1); CDP-diacylglycerol--glycerol-3-phosphate 3-phosphatidyltransferase, mitochondrial (Pgs1, Q8BHF7); CDP-diacylglycerol--glycerol-3-phosphate 3-phosphatidyltransferase, mitochondrial (Pgs1, Q8R4R7); Phosphatidylglycerophosphatase and protein-tyrosine phosphatase 1 (Ptpmt1, Q66GT5); Phosphatidylglycerophosphatase and protein-tyrosine phosphatase 1 (Ptpmt1, Q9D622); Glycerol-3-phosphate acyltransferase; Cardiolipin synthase

## Genes in the diagram
Gpam, Crls1

## Metabolites
CDP-DG(15:0/15:0); Coenzyme A; Cytidine monophosphate; Cytidine triphosphate; Dihydroxyacetone phosphate; Glycerol 3-phosphate; Hydrogen Ion; LysoPA(15:0/0:0); NAD; NADH; Oleoyl-CoA; PA(15:0/15:0); PG(16:0/16:0); PGP(15:0/15:0); Phosphate; Pyrophosphate; Tetradecanoyl-CoA ; Water

## Reactions among these elements
1. Dihydroxyacetone phosphate + NADH => Glycerol 3-phosphate + NAD; enzyme: Glycerol-3-phosphate dehydrogenase [NAD(+)], cytoplasmic (Gpd1)
2. CDP-DG(15:0/15:0) + Glycerol 3-phosphate => PGP(15:0/15:0) + Cytidine monophosphate; enzyme: CDP-diacylglycerol--glycerol-3-phosphate 3-phosphatidyltransferase, mitochondrial

## References
PMID 3027100, PMID 3755721, PMID 3015943, PMID 1721057, PMID 16682971, PMID 16141072